One subsystem of workspaceSIIIKEstillAddingMetsAndMBs12thSep (franciscozorrilla/Chalmers-iGEM2018), a genome-scale metabolic model of an organism or community that the file does not name: 8 reactions and 14 genes.

1. Heme O synthase, EC 2.5.1.-
   farnesyl diphosphate + ferroheme b + H2O -> diphosphate + heme o  (system)
   Genes: KQC40463.1
   Note: Included by getModelFromHomology

2. inorganic diphosphatase, EC 3.6.1.1
   diphosphate + H2O -> H+ + 2 phosphate  (system)
   Genes: KQC42013.1 or KQC45430.1
   Note: Included by getModelFromHomology

3. succinate dehydrogenase (ubiquinone-6), EC 1.3.5.1
   succinate + ubiquinone-6 <-> fumarate + ubiquinol-6  (system)
   Genes: (KQC42755.1 and KQC42093.1) or (KQC42755.1 and KQC42761.1) or (KQC43008.1 and KQC41872.1) or (KQC43008.1 and KQC42093.1) or (KQC44799.1 and KQC41872.1) or (KQC44799.1 and KQC42761.1) or KQC40877.1 or KQC42274.1
   Note: Included by getModelFromHomology

4. acetyl-CoA ACP transacylase
   acetyl-CoA + ACP1 <-> acetyl-ACP + CoA  (system)
   Genes: KQC42800.1
   Note: Included by getModelFromHomology

5. B-ketoacyl-ACP synthase (acetoacetyl-ACP), EC 2.3.1.41
   acetyl-ACP + carboxyacetyl-ACP + H+ -> CO2 + ACP1 + acetoacetyl-ACP  (system)
   Genes: KQC44375.1 and KQC42800.1
   Note: Included by getModelFromHomology

6. malonyl-CoA-ACP transacylase, EC 2.3.1.39
   malonyl-CoA + ACP1 <-> carboxyacetyl-ACP + CoA  (system)
   Genes: KQC42800.1 and KQC40945.1
   Note: Included by getModelFromHomology

7. B-ketoacyl-ACP synthase (3-oxo-hexanoyl-ACP), EC 2.3.1.41
   carboxyacetyl-ACP + H+ + butanoyl-ACP -> CO2 + ACP1 + 3-oxo-hexanoyl-ACP  (system)
   Genes: KQC44375.1 and KQC42800.1
   Note: Included by getModelFromHomology

8. B-ketoacyl-ACP synthase (3-oxo-octanoyl-ACP), EC 2.3.1.41
   carboxyacetyl-ACP + H+ + hexanoyl-ACP -> CO2 + ACP1 + 3-oxo-octanoyl-ACP  (system)
   Genes: KQC44375.1 and KQC42800.1
   Note: Included by getModelFromHomology

Genes: KQC42800.1, KQC40463.1, KQC42013.1, KQC45430.1, KQC40945.1, KQC42755.1, KQC42093.1, KQC42761.1, KQC43008.1, KQC41872.1, KQC44799.1, KQC40877.1, KQC42274.1, KQC44375.1

Subsystem: Oxidative phosphorylation